Bacteroides thetaiotaomicron 7330 (maitevs/proyecto_redes): Nucleotide interconversion
Organism: Bacteroides thetaiotaomicron
8 reactions and 6 genes.
The model file names no subsystems; reactions are grouped by the subsystem or pathway that their identifiers have in BiGG, VMH, KEGG or MetaCyc, so a group may be only a fragment of its pathway.

- Cytidine + ITP(3-) -> CMP + H+ + IDP(3-) in the cytosol. ITPcytidine 5-phosphotransferase, encoded by Bacteroides_thetaiotaomicron_7330__.RAST.CDS.1005 or Bacteroides_thetaiotaomicron_7330__.RAST.CDS.970.
- 2,3-cyclic UMP(1-) + H2O -> 3-UMP(2-) + H+ in the cytosol. 2,3-Cyclic UMP 3-nucleotidohydrolase, encoded by Bacteroides_thetaiotaomicron_7330__.RAST.CDS.2957.
- 2,3-Cyclic CMP + H2O -> 3-cmp + H+ in the cytosol. 2,3-Cyclic CMP 3-nucleotidohydrolase, encoded by Bacteroides_thetaiotaomicron_7330__.RAST.CDS.2957.
- 2,3-Cyclic AMP + H2O -> 3-AMP(2-) + H+ in the cytosol. 2,3-Cyclic AMP 3-nucleotidohydrolase, encoded by Bacteroides_thetaiotaomicron_7330__.RAST.CDS.2957.
- 2,3-Cyclic GMP + H2O -> 3-GMP + H+ in the cytosol. 2,3-Cyclic GMP 3-nucleotidohydrolase, encoded by Bacteroides_thetaiotaomicron_7330__.RAST.CDS.2957.
- ATP-energy + DAMP(2-) <-> ADP + DADP in the cytosol. ATP:AMP Phosphotransferase Ec:2.7.4.11, encoded by Bacteroides_thetaiotaomicron_7330__.RAST.CDS.3828.
- Cytidine + UTP -> CMP + H+ + UDP in the cytosol. UTPcytidine 5-phosphotransferase, encoded by Bacteroides_thetaiotaomicron_7330__.RAST.CDS.4527 or Bacteroides_thetaiotaomicron_7330__.RAST.CDS.3273.
- ATP-energy + UMP -> ADP + UDP in the cytosol. Uridylate kinase (UMP), no gene assigned.

Genes: Bacteroides_thetaiotaomicron_7330__.RAST.CDS.1005, Bacteroides_thetaiotaomicron_7330__.RAST.CDS.970, Bacteroides_thetaiotaomicron_7330__.RAST.CDS.2957, Bacteroides_thetaiotaomicron_7330__.RAST.CDS.3828, Bacteroides_thetaiotaomicron_7330__.RAST.CDS.4527, Bacteroides_thetaiotaomicron_7330__.RAST.CDS.3273